Aminosugar metabolism in Salmonella enterica subsp houtenae serovar 16 z4 z32 str RKS3027
Subsystem of AGORA2 Salmonella enterica subsp houtenae serovar 16 z4 z32 str RKS3027, a genome-scale metabolic model of Salmonella enterica subsp houtenae serovar 16 z4 z32 str RKS3027, version 2.01. It holds 16 reactions and 18 genes.

- N-acetyl-D-glucosamine + ATP → N-acetyl-D-glucosamine 6-phosphate(2-) + ADP + proton in the cytosol. N-Acetylglucosamine Kinase (EC 2.7.1.59), no gene assigned. Rhea 17420; KEGG R01201; MetaNetX MNXR95249.
- N-acetyl-D-glucosamine 6-phosphate(2-) + Water → Acetate + D-Glucosamine 6-phosphate in the cytosol. N-Acetylglucosamine-6-Phosphate Deacetylase (EC 3.5.1.25), encoded by D088_RS1000000975040. Rhea 22939; KEGG R02059; MetaNetX MNXR95528.
- D-Glucosamine 6-phosphate + Water → D-Fructose 6-phosphate + Ammonium in the cytosol. Glucosamine-6-Phosphate Deaminase (EC 3.5.99.6), encoded by D088_RS1000000975035. Rhea 12175; KEGG R00765; MetaNetX MNXR99905.
- D-Fructose 6-phosphate + L-glutamine → D-Glucosamine 6-phosphate + L-glutamate in the cytosol. Glutamine-Fructose-6-Phosphate Transaminase (EC 2.6.1.16), encoded by 1240348.7.3640.peg or 1240348.7.4230.peg or 1240348.7.588.peg. MetaNetX MNXR100107.
- N-acetyl-D-mannosamine 6-phosphate(2-) ⇌ N-acetyl-D-glucosamine 6-phosphate(2-) in the cytosol. N-acetylmannosamine 6-phosphate epimerase (EC 5.1.3.9), encoded by D088_RS1000000986335. MetaNetX MNXR81674.
- N-acetylneuraminate → N-acetyl-D-mannosamine + Pyruvate in the cytosol. N-Acetylneuraminate lyase (EC 4.1.3.3), encoded by D088_RS1000000986325. Rhea 23299; KEGG R01811; MetaNetX MNXR95296.
- N-acetyl-D-mannosamine + ATP → N-acetyl-D-mannosamine 6-phosphate(2-) + ADP + proton in the cytosol. N-Acetyl-D-Mannosamine Kinase (EC 2.7.1.60), encoded by D088_RS1000000986340 or D088_RS1000000988435. Rhea 25256; KEGG R02705; MetaNetX MNXR95805.
- Water + UDP-N-acetyl-alpha-D-glucosamine(2-) ⇌ N-acetyl-D-mannosamine + proton + UDP in the cytosol. UDP-N-acetyl-D-glucosamine 2-epimerase (Hydrolysis) (EC 3.2.1.183, 5.1.3.14, 5.1.3.7), encoded by D088_RS1000000988730. KEGG R00414; MetaNetX MNXR105025.
- ATP + D-Glucosamine → ADP + D-Glucosamine 6-phosphate + proton in the cytosol. Hexokinase (D-Glucosamine:ATP) (EC 2.7.1.1, 2.7.1.8), no gene assigned. Rhea 10951; KEGG R01961; MetaNetX MNXR100613.
- N-Acetyl-D-glucosamine 1-phosphate + proton + UTP → Diphosphate + UDP-N-acetyl-alpha-D-glucosamine(2-) in the cytosol. UDP-N-Acetylglucosamine Diphosphorylase (EC 2.7.7.23), encoded by 1240348.7.3641_5_4.peg. MetaNetX MNXR105033.
- UDP-N-acetyl-alpha-D-glucosamine(2-) ⇌ UDP-N-acetyl-D-mannosamine in the cytosol. UDP-N-acetylglucosamine 2-epimerase (EC 5.1.3.14), encoded by D088_RS1000000988730. MetaNetX MNXR55976.
- Water + 2 Nicotinamide adenine dinucleotide + UDP-N-acetyl-D-mannosamine → 3 proton + 2 Nicotinamide adenine dinucleotide - reduced + UDP-N-acetyl-D-mannosaminouronate in the cytosol. UDP-N-acetyl-D-mannosamine oxidoreductase (EC 1.1.1.336), encoded by D088_RS1000000988735. MetaNetX MNXR55975.
- UDP-N-acetyl-alpha-D-glucosamine(2-) ⇌ UDP-N-acetyl-D-galactosamine(2-) in the cytosol. UDP-N-Acetylglucosamine 4-Epimerase (EC 5.1.3.7), encoded by D088_RS1000000975340 or (D088_RS1000000981210 or D088_RS1000000975340 or D088_RS1000000981240). MetaNetX MNXR55978.
- (R)-3-Hydroxytetradecanoyl-[acyl-carrier protein] + UDP-N-acetyl-alpha-D-glucosamine(2-) ⇌ acyl carrier protein + UDP-3-O-(3-hydroxytetradecanoyl)-N-acetylglucosamine in the cytosol. UDP-N-acetylglucosamine acyltransferase (EC 2.3.1.129), encoded by D088_RS1000000973365. MetaNetX MNXR38095.
- Phosphoenolpyruvate + UDP-N-acetyl-alpha-D-glucosamine(2-) ⇌ hydrogenphosphate + UDP-N-acetyl-3-O-(1-carboxyvinyl)-D-glucosamine in the cytosol. UDP-N-acetylglucosamine 1-carboxyvinyltransferase (EC 2.5.1.7), encoded by D088_RS1000000986480. MetaNetX MNXR55980.
- UDP-D-galactose(2-) → UDP-D-galacto-1,4-furanose in the cytosol. UDPgalactopyranose mutase (EC 5.4.99.9), encoded by D088_RS1000000975110. MetaNetX MNXR55999.